Pathway: Biosynthesis of cofactors - Aggregatibacter aphrophilus NJ8700
KEGG pathway aap01240
Organism: Aggregatibacter aphrophilus NJ8700 (Prokaryotes > Bacteria > other Gammaproteobacteria > Aggregatibacter)
Projected from a reference pathway through KEGG orthologs, so not all of it need apply to this organism.
Class: Pathway map

Heme biosynthesis, plants and bacteria, glutamate => heme (module M00121, complete in this genome):
(1) L-Glutamate => L-Glutamyl-tRNA(Glu). tRNA(Glu) + L-Glutamate + ATP <=> L-Glutamyl-tRNA(Glu) + Diphosphate + AMP (R05578, EC 6.1.1.17). Catalysed by glutamyl-tRNA synthetase: NT05HA_0077.
(2) L-Glutamyl-tRNA(Glu) => (S)-4-Amino-5-oxopentanoate. L-Glutamyl-tRNA(Glu) + NADPH + H+ <=> (S)-4-Amino-5-oxopentanoate + tRNA(Glu) + NADP+ (R04109, EC 1.2.1.70). Catalysed by glutamyl-tRNA reductase: NT05HA_0408.
(3) (S)-4-Amino-5-oxopentanoate => 5-Aminolevulinate. 5-Aminolevulinate <=> (S)-4-Amino-5-oxopentanoate (R02272, EC 5.4.3.8). Catalysed by glutamate-1-semialdehyde 2,1-aminomutase: NT05HA_0584.
(4) 5-Aminolevulinate => Porphobilinogen. 2 5-Aminolevulinate <=> Porphobilinogen + 2 H2O (R00036, EC 4.2.1.24). Catalysed by porphobilinogen synthase: NT05HA_2073.
(5) Porphobilinogen => Hydroxymethylbilane. 4 Porphobilinogen + H2O <=> Hydroxymethylbilane + 4 Ammonia (R00084, EC 2.5.1.61). Catalysed by hydroxymethylbilane synthase: NT05HA_1600.
(6) Hydroxymethylbilane => Uroporphyrinogen III. Hydroxymethylbilane <=> Uroporphyrinogen III + H2O (R03165, EC 4.2.1.75). Catalysed by uroporphyrinogen-III synthase: NT05HA_1599.
(7) Uroporphyrinogen III => Coproporphyrinogen III. Uroporphyrinogen III <=> Coproporphyrinogen III + 4 CO2 (R03197, EC 4.1.1.37). Catalysed by uroporphyrinogen decarboxylase: NT05HA_1810.
(8) Coproporphyrinogen III => Protoporphyrinogen IX. Coproporphyrinogen III + 2 S-Adenosyl-L-methionine <=> Protoporphyrinogen IX + 2 CO2 + 2 L-Methionine + 2 5'-Deoxyadenosine (R06895, EC 1.3.98.3). Catalysed by oxygen-independent coproporphyrinogen III oxidase: NT05HA_0088.
(9) Protoporphyrinogen IX => Protoporphyrin. Protoporphyrinogen IX + 3 Quinone <=> Protoporphyrin + 3 Hydroquinone (R09489, EC 1.3.5.3). Catalysed by menaquinone-dependent protoporphyrinogen oxidase: NT05HA_1750.
(10) Protoporphyrin => Heme. Protoporphyrin + Fe2+ <=> Heme + 2 H+ (R00310, EC 4.98.1.1). Catalysed by protoporphyrin/coproporphyrin ferrochelatase: NT05HA_0553.

Pimeloyl-ACP biosynthesis, BioC-BioH pathway, malonyl-ACP => pimeloyl-ACP (module M00572, complete in this genome):
(1) Malonyl-[acyl-carrier protein] => Malonyl-[acp] methyl ester. S-Adenosyl-L-methionine + Malonyl-[acyl-carrier protein] <=> S-Adenosyl-L-homocysteine + Malonyl-[acp] methyl ester (R09543, EC 2.1.1.197). Catalysed by malonyl-CoA O-methyltransferase: NT05HA_1511, NT05HA_1515.
(2) Malonyl-[acp] methyl ester => 3-Ketoglutaryl-[acp] methyl ester. Malonyl-[acp] methyl ester + Malonyl-[acyl-carrier protein] <=> 3-Ketoglutaryl-[acp] methyl ester + CO2 + Acyl-carrier protein (R10115, EC 2.3.1.179, 2.3.1.41). Catalysed by 3-oxoacyl-[acyl-carrier-protein] synthase I: NT05HA_1266, NT05HA_1715, NT05HA_1743; 3-oxoacyl-[acyl-carrier-protein] synthase II: NT05HA_1718.
(3) 3-Ketoglutaryl-[acp] methyl ester => 3-Hydroxyglutaryl-[acp] methyl ester. 3-Ketoglutaryl-[acp] methyl ester + NADPH + H+ <=> 3-Hydroxyglutaryl-[acp] methyl ester + NADP+ (R10116, EC 1.1.1.100). Catalysed by 3-oxoacyl-[acyl-carrier protein] reductase: NT05HA_1504, NT05HA_1717.
(4) 3-Hydroxyglutaryl-[acp] methyl ester => Enoylglutaryl-[acp] methyl ester. 3-Hydroxyglutaryl-[acp] methyl ester <=> Enoylglutaryl-[acp] methyl ester + H2O (R10117, EC 4.2.1.59). Catalysed by 3-hydroxyacyl-[acyl-carrier-protein] dehydratase: NT05HA_1550.
(5) Enoylglutaryl-[acp] methyl ester => Glutaryl-[acp] methyl ester. Enoylglutaryl-[acp] methyl ester + NADPH + H+ <=> Glutaryl-[acp] methyl ester + NADP+ (R10118, EC 1.3.1.10). Catalysed by enoyl-[acyl-carrier protein] reductase I: NT05HA_0379.
(6) Glutaryl-[acp] methyl ester => 3-Ketopimeloyl-[acp] methyl ester. Glutaryl-[acp] methyl ester + Malonyl-[acyl-carrier protein] <=> 3-Ketopimeloyl-[acp] methyl ester + CO2 + Acyl-carrier protein (R10119, EC 2.3.1.179, 2.3.1.41). Catalysed by 3-oxoacyl-[acyl-carrier-protein] synthase I: NT05HA_1266, NT05HA_1715, NT05HA_1743; 3-oxoacyl-[acyl-carrier-protein] synthase II: NT05HA_1718.
(7) 3-Ketopimeloyl-[acp] methyl ester => 3-Hydroxypimeloyl-[acp] methyl ester. 3-Ketopimeloyl-[acp] methyl ester + NADPH + H+ <=> 3-Hydroxypimeloyl-[acp] methyl ester + NADP+ (R10120, EC 1.1.1.100). Catalysed by 3-oxoacyl-[acyl-carrier protein] reductase: NT05HA_1504, NT05HA_1717.
(8) 3-Hydroxypimeloyl-[acp] methyl ester => Enoylpimeloyl-[acp] methyl ester. 3-Hydroxypimeloyl-[acp] methyl ester <=> Enoylpimeloyl-[acp] methyl ester + H2O (R10121, EC 4.2.1.59). Catalysed by 3-hydroxyacyl-[acyl-carrier-protein] dehydratase: NT05HA_1550.
(9) Enoylpimeloyl-[acp] methyl ester => Pimeloyl-[acyl-carrier protein] methyl ester. Enoylpimeloyl-[acp] methyl ester + NADPH + H+ <=> Pimeloyl-[acyl-carrier protein] methyl ester + NADP+ (R10122, EC 1.3.1.10). Catalysed by enoyl-[acyl-carrier protein] reductase I: NT05HA_0379.
(10) Pimeloyl-[acyl-carrier protein] methyl ester => Pimeloyl-[acyl-carrier protein]. Pimeloyl-[acyl-carrier protein] methyl ester + H2O <=> Pimeloyl-[acyl-carrier protein] + Methanol (R09725, EC 3.1.1.85). Catalysed by pimeloyl-[acyl-carrier protein] methyl ester esterase: NT05HA_1512.

Riboflavin biosynthesis, plants and bacteria, GTP => riboflavin/FMN/FAD (module M00125, complete in this genome):
(1) GTP => 2,5-Diamino-6-(5-phospho-D-ribosylamino)pyrimidin-4(3H)-one. GTP + 4 H2O <=> Formate + 2,5-Diamino-6-(5-phospho-D-ribosylamino)pyrimidin-4(3H)-one + 2 Orthophosphate (R00425, EC 3.5.4.25). Catalysed by GTP cyclohydrolase II: NT05HA_0625.
(2) 2,5-Diamino-6-(5-phospho-D-ribosylamino)pyrimidin-4(3H)-one => 5-Amino-6-(5'-phosphoribosylamino)uracil. 2,5-Diamino-6-(5-phospho-D-ribosylamino)pyrimidin-4(3H)-one + H2O <=> 5-Amino-6-(5'-phosphoribosylamino)uracil + Ammonia (R03459, EC 3.5.4.26). Catalysed by diaminohydroxyphosphoribosylaminopyrimidine deaminase / 5-amino-6-(5-phosphoribosylamino)uracil reductase: NT05HA_1102.
(3) 5-Amino-6-(5'-phosphoribosylamino)uracil => 5-Amino-6-(5'-phospho-D-ribitylamino)uracil. 5-Amino-6-(5'-phospho-D-ribitylamino)uracil + NADP+ <=> 5-Amino-6-(5'-phosphoribosylamino)uracil + NADPH + H+ (R03458, EC 1.1.1.193). Catalysed by diaminohydroxyphosphoribosylaminopyrimidine deaminase / 5-amino-6-(5-phosphoribosylamino)uracil reductase: NT05HA_1102.
(4) 5-Amino-6-(5'-phospho-D-ribitylamino)uracil => 5-Amino-6-(1-D-ribitylamino)uracil. 5-Amino-6-(5'-phospho-D-ribitylamino)uracil + H2O <=> 5-Amino-6-(1-D-ribitylamino)uracil + Orthophosphate (R07280, EC 3.1.3.104). Catalysed by FMN hydrolase / 5-amino-6-(5-phospho-D-ribitylamino)uracil phosphatase: NT05HA_1696.
(5) New starting compound: D-Ribulose 5-phosphate => L-3,4-Dihydroxybutan-2-one 4-phosphate. D-Ribulose 5-phosphate <=> L-3,4-Dihydroxybutan-2-one 4-phosphate + Formate (R07281, EC 4.1.99.12). Catalysed by 3,4-dihydroxy 2-butanone 4-phosphate synthase: NT05HA_1865.
(6) 5-Amino-6-(1-D-ribitylamino)uracil + L-3,4-Dihydroxybutan-2-one 4-phosphate => 6,7-Dimethyl-8-(D-ribityl)lumazine. 5-Amino-6-(1-D-ribitylamino)uracil + L-3,4-Dihydroxybutan-2-one 4-phosphate <=> 6,7-Dimethyl-8-(D-ribityl)lumazine + 2 H2O + Orthophosphate (R04457, EC 2.5.1.78). Catalysed by 6,7-dimethyl-8-ribityllumazine synthase: NT05HA_0683.
(7) 6,7-Dimethyl-8-(D-ribityl)lumazine => Riboflavin. 2 6,7-Dimethyl-8-(D-ribityl)lumazine <=> Riboflavin + 5-Amino-6-(1-D-ribitylamino)uracil (R00066, EC 2.5.1.9). Catalysed by riboflavin synthase: NT05HA_0907.
(8) Riboflavin => FMN. ATP + Riboflavin <=> ADP + FMN (R00549, EC 2.7.1.26). Catalysed by riboflavin kinase / FMN adenylyltransferase: NT05HA_2345.
(9) FMN => FAD. ATP + FMN <=> Diphosphate + FAD (R00161, EC 2.7.7.2). Catalysed by riboflavin kinase / FMN adenylyltransferase: NT05HA_2345.

Menaquinone biosynthesis, chorismate (+ polyprenyl-PP) => menaquinol (module M00116, complete in this genome):
(1) Chorismate <=> Isochorismate (R01717, EC 5.4.4.2). Catalysed by menaquinone-specific isochorismate synthase: NT05HA_2366.
(2) Isochorismate => 2-Succinyl-5-enolpyruvyl-6-hydroxy-3-cyclohexene-1-carboxylate. Isochorismate + 2-Oxoglutarate <=> 2-Succinyl-5-enolpyruvyl-6-hydroxy-3-cyclohexene-1-carboxylate + CO2 (R08165, EC 2.2.1.9). Catalysed by 2-succinyl-5-enolpyruvyl-6-hydroxy-3-cyclohexene-1-carboxylate synthase: NT05HA_2367.
(3) 2-Succinyl-5-enolpyruvyl-6-hydroxy-3-cyclohexene-1-carboxylate => (1R,6R)-6-Hydroxy-2-succinylcyclohexa-2,4-diene-1-carboxylate. 2-Succinyl-5-enolpyruvyl-6-hydroxy-3-cyclohexene-1-carboxylate <=> (1R,6R)-6-Hydroxy-2-succinylcyclohexa-2,4-diene-1-carboxylate + Pyruvate (R08166, EC 4.2.99.20). Catalysed by 2-succinyl-6-hydroxy-2,4-cyclohexadiene-1-carboxylate synthase: NT05HA_2368.
(4) (1R,6R)-6-Hydroxy-2-succinylcyclohexa-2,4-diene-1-carboxylate => 2-Succinylbenzoate. 2-Succinylbenzoate + H2O <=> (1R,6R)-6-Hydroxy-2-succinylcyclohexa-2,4-diene-1-carboxylate (R04031, EC 4.2.1.113). Catalysed by o-succinylbenzoate synthase: NT05HA_0092.
(5) 2-Succinylbenzoate => 2-Succinylbenzoyl-CoA. ATP + 2-Succinylbenzoate + CoA <=> AMP + Diphosphate + 2-Succinylbenzoyl-CoA (R04030, EC 6.2.1.26). Catalysed by o-succinylbenzoate---CoA ligase: NT05HA_0365.
(6) 2-Succinylbenzoyl-CoA => 1,4-Dihydroxy-2-naphthoyl-CoA. 2-Succinylbenzoyl-CoA <=> 1,4-Dihydroxy-2-naphthoyl-CoA + H2O (R07263, EC 4.1.3.36). Catalysed by naphthoate synthase: NT05HA_0091.
(7) 1,4-Dihydroxy-2-naphthoyl-CoA => 1,4-Dihydroxy-2-naphthoate. 1,4-Dihydroxy-2-naphthoyl-CoA + H2O <=> 1,4-Dihydroxy-2-naphthoate + CoA (R07262, EC 3.1.2.28). Catalysed by 1,4-dihydroxy-2-naphthoyl-CoA hydrolase: NT05HA_0554.
(8) 1,4-Dihydroxy-2-naphthoate + all-trans-Polyprenyl diphosphate => Demethylmenaquinol. all-trans-Polyprenyl diphosphate + 1,4-Dihydroxy-2-naphthoate <=> Demethylmenaquinol + Diphosphate + CO2 (R10757, EC 2.5.1.74). Catalysed by 1,4-dihydroxy-2-naphthoate polyprenyltransferase: NT05HA_0165.
(9) Demethylmenaquinol => Menaquinol. Demethylmenaquinol + S-Adenosyl-L-methionine <=> Menaquinol + S-Adenosyl-L-homocysteine (R09736, EC 2.1.1.163). Catalysed by demethylmenaquinone methyltransferase / 2-methoxy-6-polyprenyl-1,4-benzoquinol methylase: NT05HA_2080.

Tetrahydrofolate biosynthesis, GTP => THF (module M00126, complete in this genome):
(1) GTP => Formamidopyrimidine nucleoside triphosphate. GTP + H2O <=> Formamidopyrimidine nucleoside triphosphate (R00428, EC 3.5.4.16). Catalysed by GTP cyclohydrolase IA: NT05HA_0911.
(2) Formamidopyrimidine nucleoside triphosphate => 2,5-Diaminopyrimidine nucleoside triphosphate. Formamidopyrimidine nucleoside triphosphate + H2O <=> 2,5-Diaminopyrimidine nucleoside triphosphate + Formate (R05046, EC 3.5.4.16). Catalysed by GTP cyclohydrolase IA: NT05HA_0911.
(3) 2,5-Diaminopyrimidine nucleoside triphosphate <=> 2,5-Diamino-6-(5'-triphosphoryl-3',4'-trihydroxy-2'-oxopentyl)-amino-4-oxopyrimidine (R05048, EC 3.5.4.16). Catalysed by GTP cyclohydrolase IA: NT05HA_0911.
(4) 2,5-Diamino-6-(5'-triphosphoryl-3',4'-trihydroxy-2'-oxopentyl)-amino-4-oxopyrimidine => 7,8-Dihydroneopterin 3'-triphosphate. 7,8-Dihydroneopterin 3'-triphosphate + H2O <=> 2,5-Diamino-6-(5'-triphosphoryl-3',4'-trihydroxy-2'-oxopentyl)-amino-4-oxopyrimidine (R04639, EC 3.5.4.16). Catalysed by GTP cyclohydrolase IA: NT05HA_0911.
(5) 7,8-Dihydroneopterin 3'-triphosphate => Dihydroneopterin phosphate. 7,8-Dihydroneopterin 3'-triphosphate + H2O <=> Dihydroneopterin phosphate + Diphosphate (R04638, EC 3.6.1.67). Catalysed by dihydroneopterin triphosphate diphosphatase: NT05HA_1357.
(6) Dihydroneopterin phosphate => 7,8-Dihydroneopterin. Reaction R04621. No gene is listed for this step.
(7) 7,8-Dihydroneopterin => 6-(Hydroxymethyl)-7,8-dihydropterin. 7,8-Dihydroneopterin <=> Glycolaldehyde + 6-(Hydroxymethyl)-7,8-dihydropterin (R03504, EC 4.1.2.25). Catalysed by 7,8-dihydroneopterin aldolase/epimerase/oxygenase: NT05HA_2359.
(8) 6-(Hydroxymethyl)-7,8-dihydropterin => 6-Hydroxymethyl-7,8-dihydropterin diphosphate. ATP + 6-(Hydroxymethyl)-7,8-dihydropterin <=> AMP + 6-Hydroxymethyl-7,8-dihydropterin diphosphate (R03503, EC 2.7.6.3). Catalysed by 2-amino-4-hydroxy-6-hydroxymethyldihydropteridine diphosphokinase: NT05HA_0952.
(9) From the product of step 7: 6-(Hydroxymethyl)-7,8-dihydropterin => Dihydropteroate. 6-(Hydroxymethyl)-7,8-dihydropterin + 4-Aminobenzoate <=> Dihydropteroate + H2O (R03066, EC 2.5.1.15). Catalysed by dihydropteroate synthase: NT05HA_0993.
(10) From the product of step 8: 6-Hydroxymethyl-7,8-dihydropterin diphosphate => Dihydropteroate. 6-Hydroxymethyl-7,8-dihydropterin diphosphate + 4-Aminobenzoate <=> Diphosphate + Dihydropteroate (R03067, EC 2.5.1.15). Catalysed by dihydropteroate synthase: NT05HA_0993.
(11) Dihydropteroate => Dihydrofolate. ATP + Dihydropteroate + L-Glutamate <=> ADP + Orthophosphate + Dihydrofolate (R02237, EC 6.3.2.12, 6.3.2.17). Catalysed by dihydrofolate synthase / folylpolyglutamate synthase: NT05HA_0733.
(12) Dihydrofolate <=> Tetrahydrofolate. Tetrahydrofolate + NAD+ <=> Dihydrofolate + NADH + H+ (R00936, EC 1.5.1.3). Catalysed by dihydrofolate reductase: NT05HA_1524. Alternatively: Tetrahydrofolate + NADP+ <=> Dihydrofolate + NADPH + H+ (R00939, EC 1.5.1.3). Catalysed by dihydrofolate reductase: NT05HA_1524.

Pyrimidine ribonucleotide biosynthesis, UMP => UDP/UTP,CDP/CTP (module M00052, complete in this genome):
(1) UMP <=> UDP. ATP + UMP <=> ADP + UDP (R00158, EC 2.7.4.22). Catalysed by uridylate kinase: NT05HA_1560.
(2) UDP <=> UTP. ATP + UDP <=> ADP + UTP (R00156, EC 2.7.4.6). Catalysed by nucleoside-diphosphate kinase: NT05HA_0255.
(3) UTP => CTP. ATP + UTP + Ammonia <=> ADP + Orthophosphate + CTP (R00571, EC 6.3.4.2). Catalysed by CTP synthase: NT05HA_1779. Alternatively: ATP + UTP + L-Glutamine + H2O <=> ADP + Orthophosphate + CTP + L-Glutamate (R00573, EC 6.3.4.2). Catalysed by CTP synthase: NT05HA_1779.
(4) CTP <=> CDP. ATP + CDP <=> ADP + CTP (R00570, EC 2.7.4.6). Catalysed by nucleoside-diphosphate kinase: NT05HA_0255.

Coenzyme A biosynthesis, pantothenate => CoA (module M00120, complete in this genome):
(1) Pantothenate => D-4'-Phosphopantothenate. ATP + Pantothenate <=> ADP + D-4'-Phosphopantothenate (R03018, EC 2.7.1.33). Catalysed by type I pantothenate kinase: NT05HA_2035.
(2) D-4'-Phosphopantothenate => (R)-4'-Phosphopantothenoyl-L-cysteine. CTP + D-4'-Phosphopantothenate + L-Cysteine <=> CMP + Diphosphate + (R)-4'-Phosphopantothenoyl-L-cysteine (R04231, EC 6.3.2.5). Catalysed by phosphopantothenoylcysteine decarboxylase / phosphopantothenate---cysteine ligase: NT05HA_2245.
(3) (R)-4'-Phosphopantothenoyl-L-cysteine => Pantetheine 4'-phosphate. (R)-4'-Phosphopantothenoyl-L-cysteine <=> Pantetheine 4'-phosphate + CO2 (R03269, EC 4.1.1.36). Catalysed by phosphopantothenoylcysteine decarboxylase / phosphopantothenate---cysteine ligase: NT05HA_2245.
(4) Pantetheine 4'-phosphate => Dephospho-CoA. ATP + Pantetheine 4'-phosphate <=> Diphosphate + Dephospho-CoA (R03035, EC 2.7.7.3). Catalysed by pantetheine-phosphate adenylyltransferase: NT05HA_2192.
(5) Dephospho-CoA => CoA. ATP + Dephospho-CoA <=> ADP + CoA (R00130, EC 2.7.1.24). Catalysed by dephospho-CoA kinase: NT05HA_1468.

Biotin biosynthesis, pimeloyl-ACP/CoA => biotin (module M00123, complete in this genome):
(1) Pimeloyl-[acyl-carrier protein] => 8-Amino-7-oxononanoate. Pimeloyl-[acyl-carrier protein] + L-Alanine <=> 8-Amino-7-oxononanoate + Acyl-carrier protein + CO2 (R10124, EC 2.3.1.47). Catalysed by 8-amino-7-oxononanoate synthase: NT05HA_1513.
(2) New starting compound: Pimeloyl-CoA => 8-Amino-7-oxononanoate. Pimeloyl-CoA + L-Alanine <=> 8-Amino-7-oxononanoate + CoA + CO2 (R03210, EC 2.3.1.47). Catalysed by 8-amino-7-oxononanoate synthase: NT05HA_1513.
(3) 8-Amino-7-oxononanoate => 7,8-Diaminononanoate. S-Adenosyl-L-methionine + 8-Amino-7-oxononanoate <=> S-Adenosyl-4-methylthio-2-oxobutanoate + 7,8-Diaminononanoate (R03231, EC 2.6.1.62). Catalysed by adenosylmethionine---8-amino-7-oxononanoate aminotransferase: NT05HA_1514.
(4) 7,8-Diaminononanoate => Dethiobiotin. ATP + 7,8-Diaminononanoate + CO2 <=> ADP + Orthophosphate + Dethiobiotin (R03182, EC 6.3.3.3). Catalysed by dethiobiotin synthetase: NT05HA_0839, NT05HA_1510.
(5) Dethiobiotin => Biotin. Dethiobiotin + Sulfur donor + 2 S-Adenosyl-L-methionine + 2 e- + 2 H+ <=> Biotin + 2 L-Methionine + 2 5'-Deoxyadenosine (R01078, EC 2.8.1.6). Catalysed by biotin synthase: NT05HA_0536.

Molybdenum cofactor biosynthesis, GTP => molybdenum cofactor (module M00880, complete in this genome):
(1) GTP => (8S)-3',8-Cyclo-7,8-dihydroguanosine 5'-triphosphate. GTP + S-Adenosyl-L-methionine + Reduced acceptor <=> (8S)-3',8-Cyclo-7,8-dihydroguanosine 5'-triphosphate + 5'-Deoxyadenosine + L-Methionine + Acceptor (R09394, EC 4.1.99.22). Catalysed by GTP 3',8-cyclase: NT05HA_0848.
(2) (8S)-3',8-Cyclo-7,8-dihydroguanosine 5'-triphosphate => Precursor Z. (8S)-3',8-Cyclo-7,8-dihydroguanosine 5'-triphosphate + H2O <=> Precursor Z + Diphosphate (R11372, EC 4.6.1.17). Catalysed by cyclic pyranopterin monophosphate synthase: NT05HA_0847.
(3) Precursor Z => Molybdopterin. Precursor Z + 2 Thiocarboxy-[sulfur-carrier protein] <=> Molybdopterin + 2 Sulfur-carrier protein (R09395, EC 2.8.1.12). Catalysed by molybdopterin synthase catalytic subunit: NT05HA_0845.
(4) Molybdopterin => Adenylated molybdopterin. ATP + Molybdopterin <=> Diphosphate + Adenylated molybdopterin (R09726, EC 2.7.7.75). Catalysed by molybdopterin adenylyltransferase: NT05HA_1542.
(5) Adenylated molybdopterin => Molybdoenzyme molybdenum cofactor. Adenylated molybdopterin + Molybdate <=> Molybdoenzyme molybdenum cofactor + AMP + H2O (R09735, EC 2.10.1.1). Catalysed by molybdopterin molybdotransferase: NT05HA_0912.

Adenine ribonucleotide biosynthesis, IMP => ADP,ATP (module M00049, complete in this genome):
(1) IMP => N6-(1,2-Dicarboxyethyl)-AMP. GTP + IMP + L-Aspartate <=> GDP + Orthophosphate + N6-(1,2-Dicarboxyethyl)-AMP (R01135, EC 6.3.4.4). Catalysed by adenylosuccinate synthase: NT05HA_0265.
(2) N6-(1,2-Dicarboxyethyl)-AMP => AMP. N6-(1,2-Dicarboxyethyl)-AMP <=> Fumarate + AMP (R01083, EC 4.3.2.2). Catalysed by adenylosuccinate lyase: NT05HA_1638.
(3) AMP => ADP. ATP + AMP <=> 2 ADP (R00127, EC 2.7.4.3). Catalysed by adenylate kinase: NT05HA_0452.
(4) ADP => ATP. ATP + NDP <=> ADP + Nucleoside triphosphate (R00331, EC 2.7.4.6). Catalysed by nucleoside-diphosphate kinase: NT05HA_0255.

Lipoic acid biosynthesis, plants and bacteria, octanoyl-ACP => dihydrolipoyl-E2/H (module M00881, complete in this genome):
(1) Octanoyl-[acp] => [Lipoyl-carrier protein E2]-N6-octanoyl-L-lysine. Octanoyl-[acp] + Lipoyl-carrier protein E2 <=> [Lipoyl-carrier protein E2]-N6-octanoyl-L-lysine + Acyl-carrier protein (R12427, EC 2.3.1.181). Catalysed by lipoyl(octanoyl) transferase: NT05HA_1491.
(2) [Lipoyl-carrier protein E2]-N6-octanoyl-L-lysine => Enzyme N6-(dihydrolipoyl)lysine. [Lipoyl-carrier protein E2]-N6-octanoyl-L-lysine + [Fe-S] cluster scaffold protein carrying a [4Fe-4S]2+ cluster + 2 S-Adenosyl-L-methionine + 2 Reduced [2Fe-2S] ferredoxin + 8 H+ <=> Enzyme N6-(dihydrolipoyl)lysine + [Fe-S] cluster scaffold protein + 2 Hydrogen sulfide + 4 Fe2+ + 2 L-Methionine + 2 5'-Deoxyadenosine + 2 Oxidized [2Fe-2S] ferredoxin (R12423, EC 2.8.1.8). Catalysed by lipoyl synthase: NT05HA_1490.
(3) From the substrate of step 1: Octanoyl-[acp] => [Glycine cleavage system H]-N6-octanoyl-L-lysine. Octanoyl-[acp] + Glycine cleavage system H <=> [Glycine cleavage system H]-N6-octanoyl-L-lysine + Acyl-carrier protein (R12428, EC 2.3.1.181). Catalysed by lipoyl(octanoyl) transferase: NT05HA_1491.
(4) [Glycine cleavage system H]-N6-octanoyl-L-lysine => Dihydrolipoylprotein. [Glycine cleavage system H]-N6-octanoyl-L-lysine + [Fe-S] cluster scaffold protein carrying a [4Fe-4S]2+ cluster + 2 S-Adenosyl-L-methionine + 2 Reduced [2Fe-2S] ferredoxin + 8 H+ <=> Dihydrolipoylprotein + [Fe-S] cluster scaffold protein + 2 Hydrogen sulfide + 4 Fe2+ + 2 L-Methionine + 2 5'-Deoxyadenosine + 2 Oxidized [2Fe-2S] ferredoxin (R12424, EC 2.8.1.8). Catalysed by lipoyl synthase: NT05HA_1490.

Ubiquinone biosynthesis, prokaryotes, chorismate (+ polyprenyl-PP) => ubiquinol (module M00117, partly present):
(1) Chorismate <=> 4-Hydroxybenzoate. 4-Hydroxybenzoate + Pyruvate <=> Chorismate (R01302, EC 4.1.3.40). Catalysed by chorismate lyase: NT05HA_1430.
(2) 4-Hydroxybenzoate + all-trans-Polyprenyl diphosphate => 4-Hydroxy-3-polyprenylbenzoate. all-trans-Polyprenyl diphosphate + 4-Hydroxybenzoate <=> 4-Hydroxy-3-polyprenylbenzoate + Diphosphate (R05000, EC 2.5.1.39). Catalysed by 4-hydroxybenzoate polyprenyltransferase: NT05HA_2097, NT05HA_2098.
(3) 4-Hydroxy-3-polyprenylbenzoate => 2-Polyprenylphenol. 2-Polyprenylphenol + CO2 <=> 4-Hydroxy-3-polyprenylbenzoate (R04985, EC 4.1.1.98). Catalysed by 4-hydroxy-3-polyprenylbenzoate decarboxylase: NT05HA_1382; flavin prenyltransferase: NT05HA_0944.
(4) 2-Polyprenylphenol => 2-Polyprenyl-6-hydroxyphenol. 2-Polyprenylphenol + NADPH + H+ + Oxygen <=> 2-Polyprenyl-6-hydroxyphenol + NADP+ + H2O (R08768, EC 1.14.13.240). Catalysed by 2-polyprenylphenol 6-hydroxylase: NT05HA_2283.
(5) 2-Polyprenyl-6-hydroxyphenol => 2-Polyprenyl-6-methoxyphenol. 2-Polyprenyl-6-hydroxyphenol + S-Adenosyl-L-methionine <=> 2-Polyprenyl-6-methoxyphenol + S-Adenosyl-L-homocysteine (R08769, EC 2.1.1.222). Catalysed by 2-polyprenyl-6-hydroxyphenyl methylase / 3-demethylubiquinone-9 3-methyltransferase: NT05HA_0359.
(6) 2-Polyprenyl-6-methoxyphenol => 2-Methoxy-6-all-trans-polyprenyl-1,4-benzoquinol. Reaction R12658. No gene is listed for this step.
(7) 2-Methoxy-6-all-trans-polyprenyl-1,4-benzoquinol => 5-Methoxy-2-methyl-3-(all-trans-polyprenyl)benzene-1,4-diol. S-Adenosyl-L-methionine + 2-Methoxy-6-all-trans-polyprenyl-1,4-benzoquinol <=> S-Adenosyl-L-homocysteine + 5-Methoxy-2-methyl-3-(all-trans-polyprenyl)benzene-1,4-diol (R09737, EC 2.1.1.201). Catalysed by demethylmenaquinone methyltransferase / 2-methoxy-6-polyprenyl-1,4-benzoquinol methylase: NT05HA_2080.
(8) 5-Methoxy-2-methyl-3-(all-trans-polyprenyl)benzene-1,4-diol => 3-Demethylubiquinol. Reaction R12067. No gene is listed for this step.
(9) 3-Demethylubiquinol => Ubiquinol. S-Adenosyl-L-methionine + 3-Demethylubiquinol <=> S-Adenosyl-L-homocysteine + Ubiquinol (R12657, EC 2.1.1.64). Catalysed by 2-polyprenyl-6-hydroxyphenyl methylase / 3-demethylubiquinone-9 3-methyltransferase: NT05HA_0359.

C1-unit interconversion, prokaryotes (module M00140, partly present):
(1) Tetrahydrofolate => 5,10-Methylenetetrahydrofolate. 5,10-Methylenetetrahydrofolate + Glycine + H2O <=> Tetrahydrofolate + L-Serine (R00945, EC 2.1.2.1). Catalysed by glycine hydroxymethyltransferase: NT05HA_1325.
(2) 5,10-Methylenetetrahydrofolate <=> 5,10-Methenyltetrahydrofolate. 5,10-Methylenetetrahydrofolate + NADP+ <=> 5,10-Methenyltetrahydrofolate + NADPH (R01220, EC 1.5.1.5). Catalysed by methylenetetrahydrofolate dehydrogenase (NADP+) / methenyltetrahydrofolate cyclohydrolase: NT05HA_1689.
(3) 5,10-Methenyltetrahydrofolate <=> 10-Formyltetrahydrofolate. 5,10-Methenyltetrahydrofolate + H2O <=> 10-Formyltetrahydrofolate + H+ (R01655, EC 3.5.4.9). Catalysed by methylenetetrahydrofolate dehydrogenase (NADP+) / methenyltetrahydrofolate cyclohydrolase: NT05HA_1689.
(4) 10-Formyltetrahydrofolate => Tetrahydrofolate. Reaction R00943. No gene is listed for this step.

Thiamine biosynthesis, archaea, AIR (+ NAD+) => TMP/TPP (module M00896, partly present):
(1) Glycine + NAD+ => ADP-5-ethyl-4-methylthiazole-2-carboxylate. Reaction R12026. No gene is listed for this step.
(2) ADP-5-ethyl-4-methylthiazole-2-carboxylate => 2-(2-Carboxy-4-methylthiazol-5-yl)ethyl phosphate. Reaction R10711. No gene is listed for this step.
(3) New starting compound: Aminoimidazole ribotide => 4-Amino-2-methyl-5-(phosphooxymethyl)pyrimidine. Reaction R03472. No gene is listed for this step.
(4) 4-Amino-2-methyl-5-(phosphooxymethyl)pyrimidine => 4-Amino-5-hydroxymethyl-2-methylpyrimidine diphosphate. ATP + 4-Amino-2-methyl-5-(phosphooxymethyl)pyrimidine <=> ADP + 4-Amino-5-hydroxymethyl-2-methylpyrimidine diphosphate (R04509, EC 2.7.4.7). Catalysed by hydroxymethylpyrimidine/phosphomethylpyrimidine kinase: NT05HA_0532.
(5) 4-Amino-5-hydroxymethyl-2-methylpyrimidine diphosphate + 2-(2-Carboxy-4-methylthiazol-5-yl)ethyl phosphate => Thiamin monophosphate. 4-Amino-5-hydroxymethyl-2-methylpyrimidine diphosphate + 2-(2-Carboxy-4-methylthiazol-5-yl)ethyl phosphate <=> Thiamin monophosphate + Diphosphate + CO2 (R10712, EC 2.5.1.3). Catalysed by thiamine-phosphate pyrophosphorylase: NT05HA_1780.
(6) Thiamin monophosphate => Thiamin diphosphate. ATP + Thiamin monophosphate <=> ADP + Thiamin diphosphate (R00617, EC 2.7.4.16). Catalysed by thiamine-monophosphate kinase: NT05HA_0685.

Further reactions:
Uroporphyrinogen III => Precorrin 2. 2 S-Adenosyl-L-methionine + Uroporphyrinogen III <=> 2 S-Adenosyl-L-homocysteine + Precorrin 2 (R03194, EC 2.1.1.107). Catalysed by uroporphyrin-III C-methyltransferase: NT05HA_1598.
Adenylyl-[sulfur-carrier protein] => Thiocarboxy-[sulfur-carrier protein]. [Enzyme]-S-sulfanylcysteine + Adenylyl-[sulfur-carrier protein] + Reduced acceptor <=> AMP + Thiocarboxy-[sulfur-carrier protein] + [Enzyme]-cysteine + Acceptor (R07461, EC 2.8.1.4). Catalysed by tRNA uracil 4-sulfurtransferase: NT05HA_0855.
Coproporphyrin III => Fe-coproporphyrin III. Fe-coproporphyrin III + 2 H+ <=> Coproporphyrin III + Fe2+ (R11329, EC 4.99.1.9). Catalysed by protoporphyrin/coproporphyrin ferrochelatase: NT05HA_0553.
D-Fructose 6-phosphate => D-Mannose 6-phosphate. D-Mannose 6-phosphate <=> D-Fructose 6-phosphate (R00772, EC 5.3.1.8). Catalysed by mannose-6-phosphate isomerase: NT05HA_0403.
D-Glucose 1-phosphate => UDP-glucose. UTP + D-Glucose 1-phosphate <=> Diphosphate + UDP-glucose (R00289, EC 2.7.7.9). Catalysed by UTP--glucose-1-phosphate uridylyltransferase: NT05HA_1786.
2-Oxo-3-hydroxy-4-phosphobutanoate <=> O-Phospho-4-hydroxy-L-threonine. O-Phospho-4-hydroxy-L-threonine + 2-Oxoglutarate <=> 2-Oxo-3-hydroxy-4-phosphobutanoate + L-Glutamate (R05085, EC 2.6.1.52). Catalysed by phosphoserine aminotransferase: NT05HA_1254.
Pyridoxine phosphate => Pyridoxal phosphate. Pyridoxine phosphate + Oxygen <=> Hydrogen peroxide + Pyridoxal phosphate (R00278, EC 1.4.3.5). Catalysed by pyridoxamine 5'-phosphate oxidase: NT05HA_1671.
(S)-Dihydroorotate => Orotate. (S)-Dihydroorotate + Quinone <=> Orotate + Hydroquinone (R01868, EC 1.3.5.2). Catalysed by dihydroorotate dehydrogenase: NT05HA_0778.
Orotate + 5-Phospho-alpha-D-ribose 1-diphosphate => Orotidine 5'-phosphate. Orotidine 5'-phosphate + Diphosphate <=> Orotate + 5-Phospho-alpha-D-ribose 1-diphosphate (R01870, EC 2.4.2.10). Catalysed by orotate phosphoribosyltransferase: NT05HA_1648.
L-Valine <=> 3-Methyl-2-oxobutanoic acid. L-Valine + 2-Oxoglutarate <=> 3-Methyl-2-oxobutanoic acid + L-Glutamate (R01214, EC 2.6.1.42). Catalysed by branched-chain amino acid aminotransferase: NT05HA_1108.
8-Amino-7-(carboxyamino)nonanoate => Dethiobiotin. 8-Amino-7-(carboxyamino)nonanoate + ATP <=> Dethiobiotin + ADP + Orthophosphate (R12934, EC 6.3.3.3). Catalysed by dethiobiotin synthetase: NT05HA_0839, NT05HA_1510.
L-Glutamate => gamma-L-Glutamyl-L-cysteine. ATP + L-Glutamate + L-Cysteine <=> ADP + Orthophosphate + gamma-L-Glutamyl-L-cysteine (R00894, EC 6.3.2.2). Catalysed by glutamate---cysteine ligase: NT05HA_0176.
Chorismate => 4-Amino-4-deoxychorismate. Chorismate + L-Glutamine <=> 4-Amino-4-deoxychorismate + L-Glutamate (R01716, EC 2.6.1.85). Catalysed by para-aminobenzoate synthetase component II: NT05HA_0662; para-aminobenzoate synthetase component I: NT05HA_0661.
4-Amino-4-deoxychorismate => 4-Aminobenzoate. 4-Amino-4-deoxychorismate <=> 4-Aminobenzoate + Pyruvate (R05553, EC 4.1.3.38). Catalysed by 4-amino-4-deoxychorismate lyase: NT05HA_0660.
Phylloquinone => Phylloquinol. Phylloquinone + NADH + H+ <=> Phylloquinol + NAD+ (R03816, EC 1.6.5.2). Catalysed by NAD(P)H dehydrogenase (quinone): NT05HA_1141, NT05HA_2273; NAD(P)H dehydrogenase (quinone): NT05HA_1066, NT05HA_2064.
GTP => 7,8-Dihydroneopterin 3'-triphosphate. GTP + H2O <=> 7,8-Dihydroneopterin 3'-triphosphate + Formate (R00424, EC 3.5.4.16). Catalysed by GTP cyclohydrolase IA: NT05HA_0911.
7,8-Dihydroneopterin 3'-triphosphate => 6-Pyruvoyltetrahydropterin. 7,8-Dihydroneopterin 3'-triphosphate <=> 6-Pyruvoyltetrahydropterin + Triphosphate (R04286, EC 4.2.3.12). Catalysed by 6-pyruvoyltetrahydropterin/6-carboxytetrahydropterin synthase: NT05HA_0382.
4-Methyl-5-(2-phosphooxyethyl)thiazole + 4-Amino-5-hydroxymethyl-2-methylpyrimidine diphosphate => Thiamin monophosphate. 4-Amino-5-hydroxymethyl-2-methylpyrimidine diphosphate + 4-Methyl-5-(2-phosphooxyethyl)thiazole <=> Diphosphate + Thiamin monophosphate (R03223, EC 2.5.1.3). Catalysed by thiamine-phosphate pyrophosphorylase: NT05HA_1780.
Menaquinone => Menaquinol. Menaquinone + H+ + NADH <=> Menaquinol + NAD+ (R02964, EC 1.6.5.2). Catalysed by NAD(P)H dehydrogenase (quinone): NT05HA_1141, NT05HA_2273; NAD(P)H dehydrogenase (quinone): NT05HA_1066, NT05HA_2064.
NAD+ => NADP+. ATP + NAD+ <=> ADP + NADP+ (R00104, EC 2.7.1.23). Catalysed by NAD+ kinase: NT05HA_1272.
Dihydrofolate <=> Folate. Dihydrofolate + NAD+ <=> Folate + NADH + H+ (R02235, EC 1.5.1.3). Catalysed by dihydrofolate reductase: NT05HA_1524.
Folate => Tetrahydrofolate. Tetrahydrofolate + 2 NAD+ <=> Folate + 2 NADH + 2 H+ (R00937, EC 1.5.1.3). Catalysed by dihydrofolate reductase: NT05HA_1524.
Tetrahydrofolate <=> THF-L-glutamate. ATP + Tetrahydrofolate + L-Glutamate <=> ADP + Orthophosphate + THF-L-glutamate (R00942, EC 6.3.2.17). Catalysed by dihydrofolate synthase / folylpolyglutamate synthase: NT05HA_0733.
Folate => Tetrahydrofolate. Tetrahydrofolate + 2 NADP+ <=> Folate + 2 NADPH + 2 H+ (R00940, EC 1.5.1.3). Catalysed by dihydrofolate reductase: NT05HA_1524.
Dihydrofolate <=> Folate. Dihydrofolate + NADP+ <=> Folate + NADPH + H+ (R02236, EC 1.5.1.3). Catalysed by dihydrofolate reductase: NT05HA_1524.
4-Amino-5-hydroxymethyl-2-methylpyrimidine => 4-Amino-2-methyl-5-(phosphooxymethyl)pyrimidine. ATP + 4-Amino-5-hydroxymethyl-2-methylpyrimidine <=> ADP + 4-Amino-2-methyl-5-(phosphooxymethyl)pyrimidine (R03471, EC 2.7.1.49). Catalysed by hydroxymethylpyrimidine/phosphomethylpyrimidine kinase: NT05HA_0532.
Enzyme N6-(dihydrolipoyl)lysine <=> Enzyme N6-(lipoyl)lysine. Enzyme N6-(dihydrolipoyl)lysine + NAD+ <=> Enzyme N6-(lipoyl)lysine + NADH + H+ (R07618, EC 1.8.1.4). Catalysed by dihydrolipoyl dehydrogenase: NT05HA_0658.
Pyridoxal <=> Pyridoxal phosphate. ATP + Pyridoxal <=> ADP + Pyridoxal phosphate (R00174, EC 2.7.1.35). Catalysed by pyridoxine kinase: NT05HA_0459.
L-Methionine => S-Adenosyl-L-methionine. Orthophosphate + Diphosphate + S-Adenosyl-L-methionine <=> ATP + L-Methionine + H2O (R00177, EC 2.5.1.6). Catalysed by S-adenosylmethionine synthetase: NT05HA_2370.
Pyridoxine <=> Pyridoxine phosphate. ATP + Pyridoxine <=> ADP + Pyridoxine phosphate (R01909, EC 2.7.1.35). Catalysed by pyridoxine kinase: NT05HA_0459.
L-Cysteine => [Enzyme]-S-sulfanylcysteine. [Enzyme]-cysteine + L-Cysteine <=> [Enzyme]-S-sulfanylcysteine + L-Alanine (R07460, EC 2.8.1.7). Catalysed by cysteine desulfurase: NT05HA_1201.
7,8-Dihydrobiopterin => Tetrahydrobiopterin. Tetrahydrobiopterin + NADP+ <=> 7,8-Dihydrobiopterin + NADPH + H+ (R11765, EC 1.5.1.3). Catalysed by dihydrofolate reductase: NT05HA_1524.
THF-polyglutamate <=> THF-polyglutamate. ATP + THF-polyglutamate(n) + L-Glutamate <=> ADP + Orthophosphate + THF-polyglutamate(n+1) (R04241, EC 6.3.2.17). Catalysed by dihydrofolate synthase / folylpolyglutamate synthase: NT05HA_0733.

Modules complete in this genome:
Riboflavin biosynthesis, plants and bacteria, GTP => riboflavin/FMN/FAD (M00125)
Tetrahydrofolate biosynthesis, GTP => THF (M00126)
Adenine ribonucleotide biosynthesis, IMP => ADP,ATP (M00049)
Pyrimidine ribonucleotide biosynthesis, UMP => UDP/UTP,CDP/CTP (M00052)
Menaquinone biosynthesis, chorismate (+ polyprenyl-PP) => menaquinol (M00116)
Coenzyme A biosynthesis, pantothenate => CoA (M00120)
Heme biosynthesis, plants and bacteria, glutamate => heme (M00121)
Biotin biosynthesis, pimeloyl-ACP/CoA => biotin (M00123)
Pimeloyl-ACP biosynthesis, BioC-BioH pathway, malonyl-ACP => pimeloyl-ACP (M00572)
Lipoic acid biosynthesis, plants and bacteria, octanoyl-ACP => dihydrolipoyl-E2/H (M00881)
Molybdenum cofactor biosynthesis, GTP => molybdenum cofactor (M00880)
